Cardiolipin Biosynthesis CL(20:2(11Z,14Z)/16:0/22:6(4Z,7Z,10Z,13Z,16Z,19Z)/14:0) (SMP0661325)

Organism: Rattus norvegicus
Category: Metabolite Pathway / Metabolic
Propagated by homology from SMP0220792

Summary:
Cardiolipin (CL) is an important component of the inner mitochondrial membrane where it constitutes about 20% of the total lipid composition. It is essential for the optimal function of numerous enzymes that are involved in mitochondrial energy metabolism (Wikipedia). Cardiolipin biosynthesis occurs mainly in the mitochondria, but there also exists an alternative synthesis route for CDP-diacylglycerol that takes place in the endoplasmic reticulum. This second route may supplement this pathway. All membrane-localized enzymes are coloured dark green in the image. First, dihydroxyacetone phosphate (or glycerone phosphate) from glycolysis is used by the cytosolic enzyme glycerol-3-phosphate dehydrogenase [NAD(+)] to synthesize sn-glycerol 3-phosphate. Second, the mitochondrial outer membrane enzyme glycerol-3-phosphate acyltransferase esterifies an acyl-group to the sn-1 position of sn-glycerol 3-phosphate to form 1-acyl-sn-glycerol 3-phosphate (lysophosphatidic acid or LPA). Third, the enzyme 1-acyl-sn-glycerol-3-phosphate acyltransferase converts LPA into phosphatidic acid (PA or 1,2-diacyl-sn-glycerol 3-phosphate) by esterifying an acyl-group to the sn-2 position of the glycerol backbone. PA is then transferred to the inner mitochondrial membrane to continue cardiolipin synthesis. Fourth, magnesium-dependent phosphatidate cytidylyltransferase catalyzes the conversion of PA into CDP-diacylglycerol. Fifth, CDP-diacylglycerol--glycerol-3-phosphate 3-phosphatidyltransferase synthesizes phosphatidylglycerophosphate (PGP). Sixth, phosphatidylglycerophosphatase and protein-tyrosine phosphatase dephosphorylates PGP to form phosphatidylglycerol (PG). Last, cardiolipin synthase catalyzes the synthesis of cardiolipin by transferring a phosphatidyl group from a second CDP-diacylglycerol to PG. It requires a divalent metal cation cofactor.

References:
PMID 15057822, PMID 22673903, PMID 15489334, PMID 15632090